ATP-driven transport in an organism or community that the file does not name
Subsystem of C3R15 (sirno/niche_expansion_data), a genome-scale metabolic model of an organism or community that the file does not name. It holds 3 reactions and 3 genes.
The model file names no subsystems; reactions are grouped by the subsystem or pathway that their identifiers have in BiGG, VMH, KEGG or MetaCyc, so a group may be only a fragment of its pathway.

- ATP [cytosol] + H2O [cytosol] + L-Arginine [extracellular space] -> ADP [cytosol] + L-Arginine [cytosol] + H+ [cytosol] + Phosphate [cytosol]. L-arginine transport via ABC system (EC 3.6.3.21), encoded by SEED_fig_6666666_289271_peg_1377 or SEED_fig_6666666_289271_peg_2394.
- ATP [cytosol] + H2O [cytosol] + L-Lysine [extracellular space] -> ADP [cytosol] + H+ [cytosol] + L-Lysine [cytosol] + Phosphate [cytosol]. L-lysine transport via ABC system (EC 3.6.3.21), encoded by SEED_fig_6666666_289271_peg_2394.
- ATP [cytosol] + H2O [cytosol] + L-Threonine [extracellular space] -> ADP [cytosol] + H+ [cytosol] + Phosphate [cytosol] + L-Threonine [cytosol]. L-threonine transport via ABC system, encoded by SEED_fig_6666666_289271_peg_2285.